SRR9274667.asm1 (Gibbons-Lab/2021_microbiome_course_data): genome-scale metabolic model of an organism or community that the file does not name
File SRR9274667.asm1.xml.gz in the GitHub repository Gibbons-Lab/2021_microbiome_course_data.
Description: This model was built with CarveMe version 1.5.1

The model has 2562 reactions, 1575 metabolites and 721 genes. Metabolites by compartment: cytosol 1038, extracellular space 270, periplasm 267.
The model file names no subsystems; reactions are grouped by the subsystem or pathway that their identifiers have in BiGG, VMH, KEGG or MetaCyc, so a group may be only a fragment of its pathway.

Subsystems (reactions, genes):
- Exchange and demand reactions: 265, 0
- Transport, Inner Membrane: 201, 69
- Transport: 157, 81
- Alternate Carbon Metabolism: 136, 113
- Cofactor and Prosthetic Group Biosynthesis: 126, 104
- Nucleotide Salvage Pathway: 120, 56
- Glycerophospholipid metabolism: 104, 15
- PHAs Metabolism: 94, 3
- Transport, Outer Membrane Porin: 82, 2
- Inorganic Ion Transport and Metabolism: 67, 51
- Amino Acid Metabolism: 53, 23
- Cell Envelope Biosynthesis: 48, 36
- Nucleotide Metabolism: 46, 17
- Reactions with no subsystem: 44, 32
- Transport, Outer Membrane: 40, 8
- Transport, extracellular: 36, 30
- Fatty Acid Metabolism: 34, 11
- Arginine and proline metabolism: 32, 18
- Murein Recycling: 30, 15
- Glycolysis / Gluconeogenesis: 29, 49
- Purine and Pyrimidine Biosynthesis: 28, 29
- Methionine Metabolism: 25, 21
- Oxidative Phosphorylation: 24, 32
- Tyrosine, Tryptophan, and Phenylalanine Metabolism: 21, 26
- Valine, leucine, and isoleucine metabolism: 20, 18
- Pyrimidine metabolism: 20, 7
- Cofactor and Prosthetic Group Metabolism: 19, 22
- Folate Metabolism: 18, 21
- Histidine metabolism: 18, 18
- Amino acids and related molecules: 17, 13
- Threonine and Lysine Metabolism: 17, 22
- Cysteine Metabolism: 16, 24
- Pyruvate metabolism: 16, 19
- Transport, solvent extrusion: 16, 6
- Butanoate metabolism: 15, 14
- Nitrogen metabolism: 15, 11
- Glycine and Serine Metabolism: 15, 19
- Pentose phosphate pathway: 15, 20
- Citric Acid Cycle: 14, 14
- Membrane Lipid Metabolism: 13, 12
- Murein Biosynthesis: 13, 6
- Purine metabolism: 12, 6
- Xenobiotic tolerance: 11, 3
- ATP-driven transport: 10, 7
- Starch and sucrose metabolism: 10, 9
- Transport of unknown mechanism: 9, 1
- Alanine and Aspartate Metabolism: 9, 12
- Lipid Metabolism: 9, 4
- Fructose and mannose metabolism: 8, 8
- Carbohydrate Metabolism: 8, 5
- Iron uptake and metabolism: 8, 4
- Polyprenyl Metabolism: 8, 4
- Valine, leucine and isoleucine degradation: 8, 6
- Glutamate metabolism: 8, 13
- Metabolite Repair: 8, 2
- Alternate Carbon, Levulinate Metabolism: 7, 2
- Methylglyoxal Metabolism: 7, 8
- Vitamins and Cofactor Biosynthesis: 7, 4
- Nucleotides: 7, 6
- Carbohydrates and related molecules: 7, 5
- Glycine, serine and threonine metabolism: 7, 8
- NAD Metabolism: 7, 4
- Fatty acid activation: 7, 6
- Central Metabolism: 6, 11
- Nucleotides and nucleic acids: 6, 3
- Transport, ABC system: 6, 6
- Secondary transporters: 6, 6
- Aromatic Compound degradation: 6, 3
- Folate biosynthesis: 6, 4
- Aromatic Compounds Degradation, B Ketoadipate pathway: 5, 0
- Lysine biosynthesis: 5, 5
- Fatty Acid Degradation: 5, 7
- Propanoate metabolism: 5, 4
- Thiamine metabolism: 5, 3
- Stickland Reaction: 5, 3
- Redox Metabolism: 5, 4
- Sulfur metabolism: 5, 3
- Lysine metabolism: 5, 1
- Alternate Carbon and Nitrogen source, Amines and Polyamines Metabolism: 5, 1
- Galactose metabolism: 5, 4
- Glyoxylate and dicarboxylate metabolism: 5, 5
- Mannan Metabolism: 5, 2
- Lipids: 4, 6
- Selenoamino acid metabolism: 4, 5
- Alginate biosynthesis: 4, 2
- Heavy Metal Tolerance: 4, 2
- Membrane bioenergetics: 4, 5
- Glyoxylate Metabolism: 4, 2
- Sterol Biosynthesis: 4, 1
- Fatty acid synthesis: 4, 6
- TCA cycle: 4, 7
- Terpenoid backbone biosynthesis: 4, 3
- Xylan Metabolism: 4, 2
- Energy Production and Conversion: 4, 3
- Anaplerotic Reactions: 4, 4
- Riboflavin metabolism: 3, 4
- Other Amino Acid Metabolism: 3, 2
- Nicotinate and nicotinamide metabolism: 3, 2
- One carbon pool by folate: 3, 4
- Pyrimidine catabolism: 3, 3
- Inositol phosphate metabolism: 3, 4
- Pantothenate and CoA biosynthesis: 2, 2
- Ubiquinone and other terpenoid-quinone biosynthesis: 2, 1
- Benzoate degradation: 2, 1
- aminophosphonate metabolism: 2, 2
- Phosphonate and phosphinate metabolism: 2, 2
- Coenzymes and prosthetic groups: 2, 2
- Purine metabolism (De novo): 2, 2
- Phenylalanine, tyrosine and tryptophan biosynthesis: 2, 3
- beta-Alanine metabolism: 2, 3
- Alanine, aspartate and glutamate metabolism: 2, 2
- Oxidoreduction of electron transfer metabolites: 2, 1
- Glucan Metabolism: 2, 2
- Nitrite metabolism: 2, 2
- Channel-type facilitator: 2, 4
- Respiratory chain: 2, 6
- Cell Wall/Membrane/Envelope Metabolism: 2, 2
- Biomass and maintenance functions: 2, 2
- Inorganic polyphosphates metabolism: 2, 1
- Aminosugar metabolism: 2, 5
- 1 2 Propanediol Catabolism: 1, 0
- Cofactor and Prosthetic Group Biosynthesis, Thiamine Metabolism: 1, 0
- PHB byosynthesis: 1, 0
- Pentose and glucuronate interconversions: 1, 1
- Aminosugars metabolism: 1, 0
- Alternate Carbon, Butanediol Metabolism: 1, 1
- Vitamins & Cofactor Biosynthesis: 1, 0
- Amino acid metabolism: Cysteine and Methionine metabolism: 1, 1
- IMP Biosynthesis: 1, 2
- Glycerolipid metabolism: 1, 2
- Ubiquinone Biosynthesis: 1, 1
- ARG transport: 1, 1
- Cell Envelope Biosynthesis, Cellulose Metabolism: 1, 1
- Alternate Carbon and Nitrogen source, Nucleotide Metabolism: 1, 0
- Cellulose Metabolism: 1, 1
- Other function: 1, 1
- Alternate Carbon and Nitrogen source, D Amino acids Metabolism: 1, 0
- Pyrimidine Biosynthesis: 1, 1
- Alternate Carbon, Ascorbate and Aldarate Metabolism: 1, 0
- Methionine Salvage: 1, 0
- Energy Metabolism: 1, 2
- Phosphate and sulfur: 1, 0
- Cholesterol metabolism: 1, 3
- Vitamin B12 and protoheme metabolism: 1, 1
- Putative Transporters: 1, 0
- Photorespiration/Glyoxylate Degredation: 1, 1
- Alternate Carbon and Nitrogen source, Dipeptide Metabolism: 1, 0
- Calvin cycle/Pentose phosphate pathway: 1, 1
- Glutathione metabolism: 1, 1
- Teichoic acid biosynthesis: 1, 1
- Sulfite metabolism: 1, 0
- Citrate cycle (TCA cycle): 1, 1
- Fatty acid elongation: 1, 5
- Laminarine Metabolism: 1, 2
- Membrane Metabolism: 1, 2
- Photosynthesis: 1, 1
- Cofactor and Prosthetic Group Biosynthesis, Terpenoid backbone biosynthesis: 1, 1
- Cofactor biosynthesis: Folate biosynthesis: 1, 1
- Other: 1, 0
- Porphyrin and chlorophyll metabolism: 1, 1
- Phenylalanine metabolism: 1, 0
- Aromatic Compounds Degradation, Phenylacetyl CoA Catabolom: 1, 0
- CoA Biosynthesis: 1, 1
- Translation: 1, 1
- Vitamin B6 metabolism: 1, 1
- Pyridoxine Metabolism: 1, 1
- Raffinose Metabolism: 1, 1
- ROS Detoxification: 1, 1
- Glycogen and sucrose metabolism: 1, 1
- FUM transport: 1, 1
- Thiamin Biosynthesis: 1, 1
- Tryptophan metabolism: 1, 2

Biomass reaction Biomass reaction: 0.000223 10-Formyltetrahydrofolate + 0.513689 L-Alanine + 0.000223 S-Adenosyl-L-methionine + 0.295792 L-Arginine + 0.241055 L-Asparagine + 0.241055 L-Aspartate + 54.1248 ATP + 0.005205 Calcium + 0.005205 Chloride + 0.000576 Coenzyme A + 0.0001 Co2+ + 0.133508 CTP + 0.000709 Copper + 0.09158 L-Cysteine + 0.026166 DATP + 0.027017 DCTP + 0.027017 DGTP + 0.026166 DTTP + 0.000223 Flavin adenine dinucleotide oxidized + 0.006715 Fe2+ + 0.007808 Iron (Fe3+) + 0.26316 L-Glutamine + 0.26316 L-Glutamate + 0.612638 Glycine + 0.215096 GTP + 48.6015 H2O + 0.094738 L-Histidine + 0.290529 L-Isoleucine + 0.195193 Potassium + 0.450531 L-Leucine + 0.343161 L-Lysine + 0.153686 L-Methionine + 0.008675 Magnesium + 0.000223 5,10-Methylenetetrahydrofolate + 0.000691 Manganese + 0.0001 Menaquinol 8 + 0.001831 Nicotinamide adenine dinucleotide + 0.000447 Nicotinamide adenine dinucleotide phosphate + 0.185265 L-Phenylalanine + 0.221055 L-Proline + 0.000223 Pyridoxal 5'-phosphate + 0.000223 Riboflavin C17H20N4O6 + 0.215792 L-Serine + 0.004338 Sulfate + 0.000223 5,6,7,8-Tetrahydrofolate + 0.000223 Thiamine diphosphate + 0.253687 L-Threonine + 0.056843 L-Tryptophan + 0.137896 L-Tyrosine + 0.1 Undecaprenyl-diphospho-N-acetylmuramoyl-(N-acetylglucosamine)-L-ala-D-glu-meso-2,6-diaminopimeloyl-D-ala-D-ala + 0.144104 UTP + 0.423162 L-Valine + 0.000341 Zinc => 53.95 ADP + 53.95 H+ + 53.9457 Phosphate + 0.773903 Diphosphate